D-Glutamine and D-glutamate metabolism in Lactiplantibacillus plantarum
Subsystem of Lactobacillus plantarum strain Nizo2257 (Tjmoutinho/Lactobacillus), a genome-scale metabolic model of Lactiplantibacillus plantarum. It holds 3 reactions and 3 genes.
The model file names no subsystems; reactions are grouped by the subsystem or pathway that their identifiers have in BiGG, VMH, KEGG or MetaCyc, so a group may be only a fragment of its pathway.

1. glutamate racemase (rxn00193_c), EC 5.1.1.3
   L-Glutamate <-> D-Glutamate  (cytosol)
   Genes: 1590_._232_._peg_._284 or 1590_._232_._peg_._725

2. UDP-N-acetylmuramoyl-L-alanine:D-glutamate ligase(ADP-forming) (rxn02008_c), EC 6.3.2.9
   ATP + D-Glutamate + UDP-N-acetylmuramoyl-L-alanine -> ADP + Phosphate + H+ + UDP-N-acetylmuramoyl-L-alanyl-D-glutamate  (cytosol)
   Genes: 1590_._232_._peg_._715

3. UDP-N-acetylmuramate:L-alanine ligase (ADP-forming) (rxn02286_c), EC 6.3.2.8
   ATP + L-Alanine + UDP-MurNAc -> ADP + Phosphate + H+ + UDP-N-acetylmuramoyl-L-alanine  (cytosol)